Valine, leucine and isoleucine degradation in Gardnerella vaginalis
Subsystem of 2702.147 (emmamglass/Gardnerella_Pangenome), a genome-scale metabolic model of Gardnerella vaginalis. It holds 4 reactions and 3 genes.
The model file names no subsystems; reactions are grouped by the subsystem or pathway that their identifiers have in BiGG, VMH, KEGG or MetaCyc, so a group may be only a fragment of its pathway.
Identifiers like gva:HMPREF0424_0858 are KEGG genes, often of other species, which seem to stand in for this genome's matching genes.

1. Valine Transaminase (rxn38055_c), EC 2.6.1.42, 2.6.1.6
   2-Oxoglutarate + L-Valine ⇌ 3-Methyl-2-oxobutanoate + L-Glutamate  (cytosol)
   Genes: gva:HMPREF0424_0858

2. Isoleucine Transaminase (rxn38053_c), EC 2.6.1.42
   2-Oxoglutarate + L-Isoleucine ⇌ 3MOP + L-Glutamate  (cytosol)
   Genes: gva:HMPREF0424_0858

3. BRANCHED-CHAINAMINOTRANSFERLEU-RXN (rxn38054_c), EC 2.6.1.42, 2.6.1.6, 2.6.1.67
   2-Oxoglutarate + L-Leucine ⇌ 4MOP + L-Glutamate  (cytosol)
   Genes: gva:HMPREF0424_0858

4. Propionyl-Coa Carboxylase (rxn20619_c), EC 6.4.1.3
   ATP + Propionyl-CoA + H2CO3 → D-methylmalonyl-CoA + ADP + Phosphate + H+  (cytosol)
   Genes: gvh:HMPREF9231_0304 or gva:HMPREF0424_1199